SRR9220113.asm1 (Gibbons-Lab/2021_microbiome_course_data): Transport, Inner Membrane (part 2 of 3)
Organism: an organism or community that the file does not name
404 reactions and 330 genes.
The model file names no subsystems; reactions are grouped by the subsystem or pathway that their identifiers have in BiGG, VMH, KEGG or MetaCyc, so a group may be only a fragment of its pathway.

- D-Galactose [periplasm] + H+ [periplasm] -> D-Galactose [cytosol] + H+ [cytosol]. D-galactose transport in via proton symport (periplasm), encoded by k141_29_30. Rhea 29019, 29020; MetaNetX MNXR100026.
- D-Glucosamine 6-phosphate [periplasm] + 2 Phosphate [cytosol] -> D-Glucosamine 6-phosphate [cytosol] + 2 Phosphate [periplasm]. D-Glucosamine 6-phosphate transport via phosphate antiport (periplasm), encoded by k141_186_3. MetaNetX MNXR100032.
- D-Gluconate [periplasm] + H+ [periplasm] -> D-Gluconate [cytosol] + H+ [cytosol]. D-gluconate transport via proton symport, reversible (periplasm), encoded by k141_20_11 or k141_91_73 or k141_91_96. Rhea 28831, 28832; MetaNetX MNXR100209.
- D-Glucarate [periplasm] + H+ [periplasm] -> D-Glucarate [cytosol] + H+ [cytosol]. D-glucarate transport via proton symport, reversible (periplasm), encoded by k141_144_61 or k141_250_29 or k141_304_87 or k141_36_8. MetaNetX MNXR100221.
- D-Glucuronate [periplasm] + H+ [periplasm] -> D-Glucuronate [cytosol] + H+ [cytosol]. D-glucuronate transport via proton symport, reversible (periplasm), encoded by k141_270_5 or k141_6_11 or (k141_29_15 and k141_29_17). Rhea 28955, 28956; MetaNetX MNXR100234.
- ATP [cytosol] + D-Glucose [periplasm] + H2O [cytosol] -> ADP [cytosol] + D-Glucose [cytosol] + H+ [cytosol] + Phosphate [cytosol]. D-glucose transport via ABC system (periplasm) (EC 3.6.3.17), encoded by (k141_91_108 and k141_91_109) or (k141_251_15 and k141_251_16 and k141_251_17). MetaNetX MNXR100236.
- D-Glucose [periplasm] + H+ [periplasm] -> D-Glucose [cytosol] + H+ [cytosol]. D-glucose transport in via proton symport (periplasm), encoded by k141_29_30 or k141_301_40. MetaNetX MNXR100238.
- ATP [cytosol] + L-Glutamine [periplasm] + H2O [cytosol] -> ADP [cytosol] + L-Glutamine [cytosol] + H+ [cytosol] + Phosphate [cytosol]. L-glutamine transport via ABC system (periplasm) (EC 3.6.3.21), encoded by (k141_156_104 and k141_48_1) or (k141_127_71 and k141_127_72 and k141_127_73). Rhea 29895, 29896; MetaNetX MNXR100258.
- ATP [cytosol] + L-Glutamate [periplasm] + H2O [cytosol] -> ADP [cytosol] + L-Glutamate [cytosol] + H+ [cytosol] + Phosphate [cytosol]. L-glutamate transport via ABC system (periplasm) (EC 3.6.3.21), encoded by (k141_316_10 and k141_316_11 and k141_316_8 and k141_316_9) or (k141_48_1 and k141_48_2 and k141_48_3 and k141_48_4). Rhea 29035, 29036; MetaNetX MNXR100299.
- 4-Aminobutanoate [cytosol] + L-Glutamate [periplasm] <-> 4-Aminobutanoate [periplasm] + L-Glutamate [cytosol]. 4-aminobutyrate/glutamate antiport (periplasm), encoded by k141_93_2. Rhea 28919, 28920; MetaNetX MNXR100276.
- 4-Aminobutanoate [periplasm] + H+ [periplasm] -> 4-Aminobutanoate [cytosol] + H+ [cytosol]. 4-aminobutyrate transport in via proton symport (periplasm), encoded by k141_81_6. Rhea 28915, 28916; MetaNetX MNXR94994.
- L-Glutamate [periplasm] + H+ [periplasm] -> L-Glutamate [cytosol] + H+ [cytosol]. L-glutamate transport via proton symport, reversible (periplasm), encoded by k141_29_15 or k141_54_127. MetaNetX MNXR100300.
- L-Glutamate [periplasm] + Sodium [periplasm] -> L-Glutamate [cytosol] + Sodium [cytosol]. Na+/glutamate symport (periplasm), encoded by k141_290_12 or k141_29_15. Rhea 29031, 29032; MetaNetX MNXR100285.
- D-Glyceraldehyde [periplasm] <-> D-Glyceraldehyde [cytosol]. Glyceraldehyde facilitated diffusion (periplasm), encoded by k141_6_29. MetaNetX MNXR100311.
- ATP [cytosol] + Glycine betaine [periplasm] + H2O [cytosol] -> ADP [cytosol] + Glycine betaine [cytosol] + H+ [cytosol] + Phosphate [cytosol]. Glycine betaine transport via ABC system (periplasm), encoded by (k141_69_13 and k141_69_14) or (k141_81_22 and k141_81_23) or (k141_69_13 and k141_69_14 and k141_69_15) or (k141_81_22 and k141_81_23 and k141_81_24) or (k141_69_13 and k141_69_14 and k141_69_15 and k141_69_16). Rhea 32783, 32784; MetaNetX MNXR100314.
- Glycine betaine [periplasm] + H+ [periplasm] -> Glycine betaine [cytosol] + H+ [cytosol]. Glycine betaine transport via proton symport (periplasm), encoded by k141_37_108 or k141_54_90. MetaNetX MNXR100315.
- Glycine betaine [periplasm] + Sodium [periplasm] -> Glycine betaine [cytosol] + Sodium [cytosol]. Betaine transport  sodium symport, encoded by k141_239_2.
- ATP [cytosol] + Glycerol 2-phosphate [periplasm] + H2O [cytosol] -> ADP [cytosol] + Glycerol 2-phosphate [cytosol] + H+ [cytosol] + Phosphate [cytosol]. Sn-Glycerol 2-phosphate transport via ABC system (periplasm), encoded by k141_91_108 and k141_91_109 and k141_91_110 and k141_91_111. Rhea 34759, 34760; MetaNetX MNXR100318.
- ATP [cytosol] + Glycerol 3-phosphate [periplasm] + H2O [cytosol] -> ADP [cytosol] + Glycerol 3-phosphate [cytosol] + H+ [cytosol] + Phosphate [cytosol]. Sn-Glycerol 3-phosphate transport via ABC system (periplasm) (EC 3.6.3.20), encoded by k141_91_108 and k141_91_109 and k141_91_110 and k141_91_111. Rhea 21668, 21669; MetaNetX MNXR100320.
- Glycerol 3-phosphate [periplasm] + Phosphate [cytosol] -> Glycerol 3-phosphate [cytosol] + Phosphate [periplasm]. Glycerol-3-phosphate : phosphate antiporter (periplasm), encoded by k141_144_54. Rhea 29015, 29016; MetaNetX MNXR100321.
- (R)-Glycerate [periplasm] + H+ [periplasm] -> (R)-Glycerate [cytosol] + H+ [cytosol]. D-glycerate transport via proton symport, reversible (periplasm), encoded by k141_250_29 or k141_304_87. MetaNetX MNXR100322.
- Glycolate [periplasm] + H+ [periplasm] -> Glycolate [cytosol] + H+ [cytosol]. Glycolate transport via proton symport, reversible (periplasm), encoded by k141_179_8 or k141_290_60. Rhea 29411, 29412; MetaNetX MNXR100334.
- Glycolate [periplasm] + Sodium [periplasm] -> Glycolate [cytosol] + Sodium [cytosol]. Glycolate transport via sodium symport (periplasm), encoded by k141_54_137. MetaNetX MNXR100335.
- Glycerol [cytosol] <-> Glycerol [periplasm]. Glycerol transport via channel (periplasm), encoded by k141_6_29 (can also be spontaneous). Rhea 29675, 29676; MetaNetX MNXR100343.
- Guanine [periplasm] + H+ [periplasm] -> Guanine [cytosol] + H+ [cytosol]. Guanine transport in via proton symport (periplasm), encoded by k141_249_33 or k141_290_11. MetaNetX MNXR100466.
- Guanine [periplasm] <-> Guanine [cytosol]. Guanine transport via diffusion (periplasm), encoded by k141_290_11 or k141_94_1. MetaNetX MNXR100465.
- H2O [periplasm] <-> H2O [cytosol]. H2O transport via diffusion (periplasm), encoded by k141_325_26 (can also be spontaneous). Rhea 29667, 29668; MetaNetX MNXR98641.
- Hydrogen sulfide [cytosol] -> Hydrogen sulfide [periplasm]. H2s transport (periplasm), spontaneous (no gene). MetaNetX MNXR100494.
- Hydrogen [periplasm] <-> Hydrogen [cytosol]. Hydrogen transport diffusion (periplasm), encoded by (k141_144_96 and k141_287_153) (can also be spontaneous). MetaNetX MNXR100495.
- 3 Hydroxy 4 acetylthiobutanoic acid [periplasm] <-> 3 Hydroxy 4 acetylthiobutanoic acid [cytosol]. S 3 Hydroxyacetylthio acid transport diffusion C40   periplasm, no gene assigned.
- 3-hydroxycinnamic acid [periplasm] + H+ [periplasm] -> 3-hydroxycinnamic acid [cytosol] + H+ [cytosol]. 3-hydroxycinnamic acid transport via proton symport, reversible (periplasm), encoded by k141_282_12. MetaNetX MNXR100570.
- H+ [periplasm] + Hexanoate (n-C6:0) [periplasm] -> H+ [cytosol] + Hexanoate (n-C6:0) [cytosol]. Hexanoate transport via proton symport, reversible (periplasm), encoded by k141_144_33. MetaNetX MNXR100622.
- ATP [cytosol] + H2O [cytosol] + L-Histidine [periplasm] -> ADP [cytosol] + H+ [cytosol] + L-Histidine [cytosol] + Phosphate [cytosol]. L-histidine transport via ABC system (periplasm) (EC 3.6.3.21), encoded by (k141_91_113 and k141_91_114 and k141_91_115) or (k141_144_121 and k141_144_122 and k141_144_123 and k141_144_124) or (k141_48_1 and k141_48_2 and k141_48_3 and k141_48_4). Rhea 29891, 29892; MetaNetX MNXR100644.
- H+ [periplasm] + L-Histidine [periplasm] -> H+ [cytosol] + L-Histidine [cytosol]. L-histidine reversible transport via proton symport (periplasm), encoded by k141_344_2 or k141_91_132. Rhea 37047, 37048; MetaNetX MNXR100645.
- H+ [periplasm] + L-Homoserine [cytosol] -> H+ [cytosol] + L-Homoserine [periplasm]. L-homoserineserine efflux via proton symport, encoded by k141_100_56 or k141_127_69. Rhea 29003, 29004; MetaNetX MNXR100676.
- 3-(3-hydroxy-phenyl)propionate [periplasm] + H+ [periplasm] -> 3-(3-hydroxy-phenyl)propionate [cytosol] + H+ [cytosol]. 3-(3-hydroxyphenyl)propionate transport via proton symport, reversible (periplasm), encoded by k141_282_12. Rhea 28907, 28908; MetaNetX MNXR100696.
- H+ [periplasm] + Hypoxanthine [periplasm] -> H+ [cytosol] + Hypoxanthine [cytosol]. Hypoxanthine transport in via proton symport (periplasm), encoded by k141_249_33. MetaNetX MNXR100748.
- Hypoxanthine [periplasm] <-> Hypoxanthine [cytosol]. Hypoxanthine transport (periplasm), encoded by k141_94_1. MetaNetX MNXR100749.
- Isocitrate [periplasm] + Sodium [periplasm] -> Isocitrate [cytosol] + Sodium [cytosol]. Citrate transport via sodium symport  periplasm, encoded by k141_100_73.
- H+ [periplasm] + Isocitrate [periplasm] -> H+ [cytosol] + Isocitrate [cytosol]. Isocitrate transport in via proton symport, encoded by k141_23_11. MetaNetX MNXR100787.
- Isocitrate [periplasm] -> Isocitrate [cytosol]. Isocitrate transport periplasm, encoded by k141_100_73. MetaNetX MNXR100788.
- H+ [periplasm] + L-Idonate [periplasm] -> H+ [cytosol] + L-Idonate [cytosol]. L-idonate transport via proton symport, reversible (periplasm) (EC 3.6.3), encoded by k141_91_73. Rhea 29571, 29572; MetaNetX MNXR100803.
- H+ [periplasm] + Indole [periplasm] -> H+ [cytosol] + Indole [cytosol]. Indole transport via proton symport, irreversible (periplasm), encoded by k141_288_17 or (k141_121_41 and k141_158_2) or (k141_146_19 and k141_288_17) or (k141_158_2 and k141_288_18) or (k141_121_41 and k141_158_1 and k141_158_2). Rhea 29227, 29228; MetaNetX MNXR100835.
- H+ [periplasm] + Indole [periplasm] -> H+ [cytosol] + Indole [cytosol]. Indole transport via proton symport, reversible (periplasm), encoded by k141_132_60. Rhea 29227, 29228; MetaNetX MNXR100835.
- Myo-Inositol [periplasm] + Sodium [periplasm] -> Myo-Inositol [cytosol] + Sodium [cytosol]. Na+/myo-inositol symporter (periplasm), encoded by k141_186_19. MetaNetX MNXR100840.
- ATP [cytosol] + H2O [cytosol] + Isethionic acid [periplasm] -> ADP [cytosol] + H+ [cytosol] + Isethionic acid [cytosol] + Phosphate [cytosol]. Isethionate transport via ABC system (periplasm), encoded by k141_26_28 or k141_282_21 or (k141_26_25 and k141_26_28) or (k141_282_21 and k141_282_22) or (k141_26_25 and k141_26_26 and k141_26_28) or (k141_282_20 and k141_282_21 and k141_282_22). MetaNetX MNXR100880.
- L-alanine-D-glutamate [periplasm] + H+ [periplasm] -> L-alanine-D-glutamate [cytosol] + H+ [cytosol]. L-alanyl-D-glutamate transport in via proton symport (periplasm), encoded by k141_294_62 or k141_338_28 or k141_54_70 or k141_91_161. Rhea 35123, 35124; MetaNetX MNXR101004.
- L-alanine-L-glutamate [periplasm] + H+ [periplasm] -> L-alanine-L-glutamate [cytosol] + H+ [cytosol]. L-alanyl-L-glutamate transport in via proton symport (periplasm), encoded by k141_294_62 or k141_338_28 or k141_54_70 or k141_91_161. Rhea 35131, 35132; MetaNetX MNXR101006.
- H+ [periplasm] + Lipoate [periplasm] -> H+ [cytosol] + Lipoate [cytosol]. Lipoate transport via proton symport (periplasm), no gene assigned. MetaNetX MNXR101091.
- H+ [periplasm] + L-Lyxose [periplasm] -> H+ [cytosol] + L-Lyxose [cytosol]. L-Lyxose transport via proton symport (periplasm), encoded by k141_6_8. MetaNetX MNXR101271.
- H+ [periplasm] + L-Lactate [periplasm] -> H+ [cytosol] + L-Lactate [cytosol]. L-lactate reversible transport via proton symport (periplasm), encoded by k141_179_8 or k141_290_60. Rhea 29415, 29416; MetaNetX MNXR101277.
- 2 H+ [periplasm] + D-Malate [periplasm] -> 2 H+ [cytosol] + D-Malate [cytosol]. D-Malate transport via proton symport (2 H) (periplasm), encoded by k141_340_8. Rhea 28715, 28716; MetaNetX MNXR101340.
- ATP [cytosol] + H2O [cytosol] + Maltohexaose [periplasm] -> ADP [cytosol] + H+ [cytosol] + Maltohexaose [cytosol] + Phosphate [cytosol]. Maltohexaose transport via ABC system (periplasm), encoded by k141_302_10 and k141_302_11 and k141_302_8 and k141_302_9. MetaNetX MNXR101353.
- ATP [cytosol] + H2O [cytosol] + Maltopentaose [periplasm] -> ADP [cytosol] + H+ [cytosol] + Maltopentaose [cytosol] + Phosphate [cytosol]. Maltopentaose transport via ABC system (periplasm), encoded by k141_302_10 and k141_302_11 and k141_302_8 and k141_302_9. MetaNetX MNXR101355.
- ATP [cytosol] + H2O [cytosol] + Maltotriose [periplasm] -> ADP [cytosol] + H+ [cytosol] + Maltotriose [cytosol] + Phosphate [cytosol]. Maltotriose transport via ABC system (periplasm) (EC 3.6.3), encoded by k141_302_10 and k141_302_11 and k141_302_8 and k141_302_9. MetaNetX MNXR101358.
- ATP [cytosol] + H2O [cytosol] + Maltotetraose [periplasm] -> ADP [cytosol] + H+ [cytosol] + Maltotetraose [cytosol] + Phosphate [cytosol]. Maltotetraose transport via ABC system (periplasm) (EC 3.6.3), encoded by k141_302_10 and k141_302_11 and k141_302_8 and k141_302_9. MetaNetX MNXR101360.
- ATP [cytosol] + H2O [cytosol] + Maltose [periplasm] -> ADP [cytosol] + H+ [cytosol] + Maltose [cytosol] + Phosphate [cytosol]. Maltose transport via ABC system (periplasm) (EC 3.6.3.19), encoded by k141_302_10 and k141_302_11 and k141_302_8 and k141_302_9. Rhea 22132, 22133; MetaNetX MNXR101362.
- 2 H+ [periplasm] + L-Malate [periplasm] -> 2 H+ [cytosol] + L-Malate [cytosol]. Malate transport via proton symport (2 H) (periplasm), encoded by k141_340_8. Rhea 29339, 29340; MetaNetX MNXR101370.
- 3 H+ [periplasm] + L-Malate [periplasm] -> 3 H+ [cytosol] + L-Malate [cytosol]. Malate transport via proton symport (3 H) (periplasm), encoded by k141_54_63 or k141_54_78. MetaNetX MNXR101371.
- D-Mannose 6-phosphate [periplasm] + 2 Phosphate [cytosol] -> D-Mannose 6-phosphate [cytosol] + 2 Phosphate [periplasm]. Mannose-6-phosphate transport via phosphate antiport (periplasm), encoded by k141_186_3. MetaNetX MNXR101384.
- Methanol [periplasm] <-> Methanol [cytosol]. Methanol reversible transport via diffusion (periplasm), spontaneous (no gene). Rhea 34871, 34872; MetaNetX MNXR101464.
- ATP [cytosol] + H2O [cytosol] + D-Methionine [periplasm] -> ADP [cytosol] + H+ [cytosol] + D-Methionine [cytosol] + Phosphate [cytosol]. D-methionine transport via ABC system (periplasm), encoded by (k141_122_14 and k141_122_15) or (k141_122_13 and k141_122_14 and k141_122_15). Rhea 29767, 29768; MetaNetX MNXR101472.
- H+ [periplasm] + 1-O-methyl-Beta-D-glucuronate [periplasm] -> H+ [cytosol] + 1-O-methyl-Beta-D-glucuronate [cytosol]. 1-O-methyl-Beta-D-glucuronate transport via proton symport (periplasm), encoded by k141_294_82.
- ATP [cytosol] + H2O [cytosol] + L-Methionine Sulfoxide [periplasm] -> ADP [cytosol] + H+ [cytosol] + L-Methionine Sulfoxide [cytosol] + Phosphate [cytosol]. L-methionine S-oxide transport via ABC system (periplasm), no gene assigned. MetaNetX MNXR101482.
- ATP [cytosol] + H2O [cytosol] + L-methionine-R-sulfoxide [periplasm] -> ADP [cytosol] + H+ [cytosol] + L-methionine-R-sulfoxide [cytosol] + Phosphate [cytosol]. L-methionine R-oxide transport via ABC system (periplasm), no gene assigned. MetaNetX MNXR138592.
- H+ [periplasm] + Magnesium [periplasm] -> H+ [cytosol] + Magnesium [cytosol]. Magnesium transport in via proton symport (periplasm), encoded by k141_100_50. MetaNetX MNXR101553.
- H+ [periplasm] + S-Methyl-L-methionine [periplasm] -> H+ [cytosol] + S-Methyl-L-methionine [cytosol]. S-methylmethionine permease (periplasm), encoded by k141_251_24. MetaNetX MNXR101658.
- ATP [cytosol] + H2O [cytosol] + Methanesulfonate [periplasm] -> ADP [cytosol] + H+ [cytosol] + Methanesulfonate [cytosol] + Phosphate [cytosol]. Methanesulfonate transport via ABC system (periplasm), encoded by k141_26_28 or k141_282_21 or (k141_26_25 and k141_26_28) or (k141_282_21 and k141_282_22) or (k141_26_25 and k141_26_26 and k141_26_28) or (k141_282_20 and k141_282_21 and k141_282_22). MetaNetX MNXR101741.
- M-Xylene [periplasm] <-> M-Xylene [cytosol]. Passive diffusion, no gene assigned. MetaNetX MNXR101794.
- H+ [periplasm] + Nicotinate [periplasm] -> H+ [cytosol] + Nicotinate [cytosol]. Nicotinic acid transport via proton symport  periplasm, encoded by k141_144_61. MetaNetX MNXR101858.
- H+ [periplasm] + Ammonium [cytosol] -> H+ [cytosol] + Ammonium [periplasm]. Ammonia transport out via proton antiport, encoded by k141_27_25.
- NMN [periplasm] -> NMN [cytosol]. NMN permease (periplasm), encoded by k141_127_131. Rhea 28482, 28483; MetaNetX MNXR101972.
- ATP [cytosol] + H2O [cytosol] + Nitrate [periplasm] -> ADP [cytosol] + H+ [cytosol] + Nitrate [cytosol] + Phosphate [cytosol]. Nitrate transport via ABC system (periplasm) (EC 3.6.3.26), encoded by k141_26_25 or (k141_26_26 and k141_282_21) or (k141_282_21 and k141_282_22). Rhea 13181, 13182; MetaNetX MNXR101991.
- H+ [periplasm] + Nitrate [periplasm] -> H+ [cytosol] + Nitrate [cytosol]. Nitrate transport in via proton symport (periplasm), encoded by k141_131_5. MetaNetX MNXR101993.
- 2 H+ [periplasm] + Oxaloacetate [periplasm] -> 2 H+ [cytosol] + Oxaloacetate [cytosol]. Oxaloacetate transport via proton symport 2 H  periplasm, encoded by k141_340_8. MetaNetX MNXR102101.
- 2 H+ [periplasm] + Orotate [periplasm] -> 2 H+ [cytosol] + Orotate [cytosol]. Orotate transport via proton symport (2 H) (periplasm), encoded by k141_340_8. Rhea 29347, 29348; MetaNetX MNXR102229.
- ATP [cytosol] + H2O [cytosol] + 1,2-didodecanoyl-sn-glycerol 3-phosphate [cytosol] -> ADP [cytosol] + H+ [cytosol] + 1,2-didodecanoyl-sn-glycerol 3-phosphate [periplasm] + Phosphate [cytosol]. Phosphatidate transport via ABC system (n-C12:0, periplasm), encoded by k141_26_6. MetaNetX MNXR102304.
- ATP [cytosol] + H2O [cytosol] + 1,2-ditetradecanoyl-sn-glycerol 3-phosphate [cytosol] -> ADP [cytosol] + H+ [cytosol] + 1,2-ditetradecanoyl-sn-glycerol 3-phosphate [periplasm] + Phosphate [cytosol]. Phosphatidate transport via ABC system (n-C14:0, periplasm), encoded by k141_26_6. MetaNetX MNXR102305.
- ATP [cytosol] + H2O [cytosol] + 1,2-ditetradec-7-enoyl-sn-glycerol 3-phosphate [cytosol] -> ADP [cytosol] + H+ [cytosol] + 1,2-ditetradec-7-enoyl-sn-glycerol 3-phosphate [periplasm] + Phosphate [cytosol]. Phosphatidate transport via ABC system (n-C14:1, periplasm), encoded by k141_26_6. MetaNetX MNXR102306.
- ATP [cytosol] + H2O [cytosol] + 1,2-dihexadecanoyl-sn-glycerol 3-phosphate [cytosol] -> ADP [cytosol] + H+ [cytosol] + 1,2-dihexadecanoyl-sn-glycerol 3-phosphate [periplasm] + Phosphate [cytosol]. Phosphatidate transport via ABC system (n-C16:0, periplasm), encoded by k141_26_6. MetaNetX MNXR102307.
- ATP [cytosol] + H2O [cytosol] + 1,2-dihexadec-9-enoyl-sn-glycerol 3-phosphate [cytosol] -> ADP [cytosol] + H+ [cytosol] + 1,2-dihexadec-9-enoyl-sn-glycerol 3-phosphate [periplasm] + Phosphate [cytosol]. Phosphatidate transport via ABC system (n-C16:1, periplasm), encoded by k141_26_6. MetaNetX MNXR102308.
- ATP [cytosol] + H2O [cytosol] + 1,2-dioctadecanoyl-sn-glycerol 3-phosphate [cytosol] -> ADP [cytosol] + H+ [cytosol] + 1,2-dioctadecanoyl-sn-glycerol 3-phosphate [periplasm] + Phosphate [cytosol]. Phosphatidate transport via ABC system (n-C18:0, periplasm), encoded by k141_26_6. MetaNetX MNXR102309.
- ATP [cytosol] + H2O [cytosol] + 1,2-dioctadec-11-enoyl-sn-glycerol 3-phosphate [cytosol] -> ADP [cytosol] + H+ [cytosol] + 1,2-dioctadec-11-enoyl-sn-glycerol 3-phosphate [periplasm] + Phosphate [cytosol]. Phosphatidate transport via ABC system (n-C18:1, periplasm), encoded by k141_26_6. MetaNetX MNXR102310.
- Sodium [periplasm] + Phenylacetic acid [periplasm] <-> Sodium [cytosol] + Phenylacetic acid [cytosol]. Phenylacetic acid transport via sodium symport MSF, encoded by k141_54_137. MetaNetX MNXR102322.
- ATP [cytosol] + H2O [cytosol] + Phosphatidylethanolamine (didodecanoyl, n-C12:0) [cytosol] -> ADP [cytosol] + H+ [cytosol] + Phosphatidylethanolamine (didodecanoyl, n-C12:0) [periplasm] + Phosphate [cytosol]. Phosphatidylethanolamine transport via ABC system (n-C12:0, periplasm), encoded by k141_26_6. MetaNetX MNXR102441.
- ATP [cytosol] + H2O [cytosol] + Phosphatidylethanolamine (ditetradecanoyl, n-C14:0) [cytosol] -> ADP [cytosol] + H+ [cytosol] + Phosphatidylethanolamine (ditetradecanoyl, n-C14:0) [periplasm] + Phosphate [cytosol]. Phosphatidylethanolamine transport via ABC system (n-C14:0, periplasm), encoded by k141_26_6. MetaNetX MNXR102442.
- ATP [cytosol] + H2O [cytosol] + Phosphatidylethanolamine (ditetradec-7-enoyl, n-C14:1) [cytosol] -> ADP [cytosol] + H+ [cytosol] + Phosphatidylethanolamine (ditetradec-7-enoyl, n-C14:1) [periplasm] + Phosphate [cytosol]. Phosphatidylethanolamine transport via ABC system (n-C14:1, periplasm), encoded by k141_26_6. MetaNetX MNXR102443.
- ATP [cytosol] + H2O [cytosol] + Phosphatidylethanolamine (dihexadecanoyl, n-C16:0) [cytosol] -> ADP [cytosol] + H+ [cytosol] + Phosphatidylethanolamine (dihexadecanoyl, n-C16:0) [periplasm] + Phosphate [cytosol]. Phosphatidylethanolamine transport via ABC system (n-C16:0, periplasm), encoded by k141_26_6. MetaNetX MNXR102444.
- ATP [cytosol] + H2O [cytosol] + Phosphatidylethanolamine (dihexadec-9enoyl, n-C16:1) [cytosol] -> ADP [cytosol] + H+ [cytosol] + Phosphatidylethanolamine (dihexadec-9enoyl, n-C16:1) [periplasm] + Phosphate [cytosol]. Phosphatidylethanolamine transport via ABC system (n-C16:1, periplasm), encoded by k141_26_6. MetaNetX MNXR102445.
- ATP [cytosol] + H2O [cytosol] + Phosphatidylethanolamine (dioctadecanoyl, n-C18:0) [cytosol] -> ADP [cytosol] + H+ [cytosol] + Phosphatidylethanolamine (dioctadecanoyl, n-C18:0) [periplasm] + Phosphate [cytosol]. Phosphatidylethanolamine transport via ABC system (n-C18:0, periplasm), encoded by k141_26_6. MetaNetX MNXR102450.
- ATP [cytosol] + H2O [cytosol] + Phosphatidylethanolamine (dioctadec-11-enoyl, n-C18:1) [cytosol] -> ADP [cytosol] + H+ [cytosol] + Phosphatidylethanolamine (dioctadec-11-enoyl, n-C18:1) [periplasm] + Phosphate [cytosol]. Phosphatidylethanolamine transport via ABC system (n-C18:1, periplasm), encoded by k141_26_6. MetaNetX MNXR102459.
- Phosphoenolpyruvate [periplasm] + Phosphate [cytosol] -> Phosphoenolpyruvate [cytosol] + Phosphate [periplasm]. Phosphoenolpyruvate phosphate antiporter periplasm, encoded by k141_144_54. MetaNetX MNXR102490.
- N-Acetyl-D-glucosamine [periplasm] + Phosphoenolpyruvate [cytosol] -> N-Acetyl-D-glucosamine 6-phosphate [cytosol] + Pyruvate [cytosol]. N-Acetyl-D-glucosamine transport via PEP:Pyr PTS  (periplasm), encoded by (k141_320_13 and k141_338_7) or (k141_287_43 and k141_320_13 and k141_320_15) or (k141_320_13 and k141_320_14 and k141_338_7) or (k141_287_43 and k141_320_13 and k141_320_14 and k141_320_15). MetaNetX MNXR95253.
- N-Acetyl-D-mannosamine [periplasm] + Phosphoenolpyruvate [cytosol] -> N-Acetyl-D-mannosamine 6-phosphate [cytosol] + Pyruvate [cytosol]. N-acetyl-D-mannosamine transport via PTS  (periplasm), encoded by (k141_320_13 and k141_37_124 and k141_37_125 and k141_37_126) or (k141_320_13 and k141_320_14 and k141_37_124 and k141_37_125 and k141_37_126). MetaNetX MNXR95275.
- N-Acetylmuramate [periplasm] + Phosphoenolpyruvate [cytosol] -> N-acetylmuramate 6-phosphate [cytosol] + Pyruvate [cytosol]. N-acetylmuramate transport via PEP:Pyr PTS (periplasm), encoded by (k141_320_13 and k141_320_14 and k141_320_15) or (k141_320_13 and k141_320_14 and k141_320_15 and k141_320_26). MetaNetX MNXR95278.
- Arbutin [periplasm] + Phosphoenolpyruvate [cytosol] -> Arbutin 6-phosphate [cytosol] + Pyruvate [cytosol]. Arbutin transport via PEP:Pyr PTS (periplasm), encoded by (k141_320_13 and k141_320_14 and k141_81_55) or (k141_320_13 and k141_320_14 and k141_81_56). Rhea 34943, 34944; MetaNetX MNXR95932.
- L-Ascorbate [periplasm] + Phosphoenolpyruvate [cytosol] -> L-ascorbate-6-phosphate [cytosol] + Pyruvate [cytosol]. L-ascorbate transport via PEP:Pyr PTS (periplasm), encoded by (k141_320_13 and k141_320_14 and k141_54_10 and k141_54_9) or (k141_320_13 and k141_320_14 and k141_54_10 and k141_54_11 and k141_54_9). MetaNetX MNXR138069.
- Cellobiose [extracellular space] + Phosphoenolpyruvate [cytosol] -> 6-Phospho-beta-D-glucosyl-(1,4)-D-glucose [cytosol] + Pyruvate [cytosol]. Cellobiose transport via PEPPyr PTS, encoded by k141_320_14 or (k141_320_14 and k141_37_45) or (k141_320_13 and k141_320_14 and k141_81_55) or (k141_320_14 and k141_37_44 and k141_37_46) or (k141_128_26 and k141_320_14 and k141_37_45 and k141_37_46) or (k141_128_28 and k141_320_14 and k141_37_44 and k141_37_45) or (k141_320_14 and k141_37_44 and k141_37_45 and k141_37_46) or (k141_320_13 and k141_320_14 and k141_37_44 and k141_37_45 and k141_37_46). MetaNetX MNXR96586.
- N,N'-diacetylchitobiose [periplasm] + Phosphoenolpyruvate [cytosol] -> Diacetylchitobiose-6-phosphate [cytosol] + Pyruvate [cytosol]. Chitobiose transport via PEP:Pyr PTS (periplasm), encoded by k141_320_14 or (k141_320_13 and k141_320_14 and k141_37_44 and k141_37_45 and k141_37_46). MetaNetX MNXR138170.
- D-Fructose [periplasm] + Phosphoenolpyruvate [cytosol] -> D-Fructose 6-phosphate [cytosol] + Pyruvate [cytosol]. Fructose transport via PEP:Pyr PTS (f6p generating) (periplasm), encoded by (k141_320_13 and k141_37_124 and k141_37_125 and k141_37_126) or (k141_320_13 and k141_320_14 and k141_37_124 and k141_37_125 and k141_37_126). MetaNetX MNXR99662.
- D-Fructose [periplasm] + Phosphoenolpyruvate [cytosol] -> D-Fructose 1-phosphate [cytosol] + Pyruvate [cytosol]. D-fructose transport via PEP:Pyr PTS (periplasm), encoded by (k141_247_23 and k141_320_14) or (k141_247_21 and k141_247_23 and k141_320_13) or (k141_247_21 and k141_247_23 and k141_320_13 and k141_320_14). MetaNetX MNXR99661.
- Galactitol [periplasm] + Phosphoenolpyruvate [cytosol] -> Galactitol 1-phosphate [cytosol] + Pyruvate [cytosol]. Galactitol transport via PEP:Pyr PTS (periplasm), encoded by (k141_248_1 and k141_271_1 and k141_320_13 and k141_320_14) or (k141_248_1 and k141_248_2 and k141_271_1 and k141_320_13 and k141_320_14). MetaNetX MNXR100018.
- D-Glucosamine [periplasm] + Phosphoenolpyruvate [cytosol] -> D-Glucosamine 6-phosphate [cytosol] + Pyruvate [cytosol]. D-glucosamine transport via PEP:Pyr PTS (periplasm), encoded by (k141_320_13 and k141_37_124 and k141_37_125 and k141_37_126) or (k141_320_13 and k141_320_14 and k141_37_124 and k141_37_125 and k141_37_126). MetaNetX MNXR100034.
- D-Glucose [periplasm] + Phosphoenolpyruvate [cytosol] -> D-Glucose 6-phosphate [cytosol] + Pyruvate [cytosol]. D-glucose transport via PEP:Pyr PTS (periplasm), encoded by (k141_320_13 and k141_320_15) or (k141_287_43 and k141_320_13 and k141_320_15) or (k141_320_13 and k141_320_14 and k141_320_15) or (k141_287_43 and k141_320_13 and k141_320_14 and k141_320_15) or (k141_294_76 and k141_320_13 and k141_320_14 and k141_320_15) or (k141_320_13 and k141_37_124 and k141_37_125 and k141_37_126) or (k141_320_13 and k141_320_14 and k141_37_124 and k141_37_125 and k141_37_126). MetaNetX MNXR100237.
- Maltose [periplasm] + Phosphoenolpyruvate [cytosol] -> Maltose 6'-phosphate [cytosol] + Pyruvate [cytosol]. Maltose transport via PEP:Pyr PTS (periplasm), encoded by (k141_320_13 and k141_320_15) or (k141_320_13 and k141_320_14 and k141_320_15) or (k141_294_76 and k141_320_13 and k141_320_14 and k141_320_15). MetaNetX MNXR101363.
- 2(alpha-D-Mannosyl)-D-glycerate [periplasm] + Phosphoenolpyruvate [cytosol] -> 2(alpha-D-Mannosyl-6-phosphate)-D-glycerate [cytosol] + Pyruvate [cytosol]. 2-O-alpha-mannosyl-D-glycerate transport via PEP:Pyr PTS (periplasm), encoded by k141_247_23 and k141_320_13 and k141_320_14. MetaNetX MNXR101394.
- D-Mannose [periplasm] + Phosphoenolpyruvate [cytosol] -> D-Mannose 6-phosphate [cytosol] + Pyruvate [cytosol]. D-mannose transport via PEP:Pyr PTS (periplasm), encoded by (k141_320_13 and k141_37_124 and k141_37_125 and k141_37_126) or (k141_320_13 and k141_320_14 and k141_37_124 and k141_37_125 and k141_37_126). MetaNetX MNXR101401.
- D-Mannitol [periplasm] + Phosphoenolpyruvate [cytosol] -> D-Mannitol 1-phosphate [cytosol] + Pyruvate [cytosol]. Mannitol transport via PEP:Pyr PTS (periplasm), encoded by (k141_281_5 and k141_320_13) or (k141_281_5 and k141_320_13 and k141_320_14) or (k141_263_15 and k141_263_16 and k141_320_13 and k141_320_14) or (k141_320_13 and k141_320_14 and k141_81_42 and k141_81_43 and k141_81_44). MetaNetX MNXR101677.
- Phosphoenolpyruvate [cytosol] + D-Sorbitol [periplasm] -> Pyruvate [cytosol] + D-Sorbitol 6-phosphate [cytosol]. D-sorbitol transport via PEP:Pyr PTS (periplasm), encoded by k141_320_13 and k141_320_14 and k141_81_42 and k141_81_43 and k141_81_44. MetaNetX MNXR104290.
- Phosphoenolpyruvate [cytosol] + Sucrose [periplasm] -> Pyruvate [cytosol] + Sucrose 6-phosphate [cytosol]. Sucrose transport via PEP:Pyr  (periplasm), encoded by k141_252_11 or (k141_320_13 and k141_320_14 and k141_320_15) or (k141_320_13 and k141_320_14 and k141_320_15 and k141_320_26). MetaNetX MNXR104643.
- Phosphoenolpyruvate [cytosol] + D-Tagatose [periplasm] -> Pyruvate [cytosol] + D-Tagatose-1-phosphate [cytosol]. D Tagatose transport via PEPPyr PTS periplasm, encoded by k141_247_21 and k141_247_23 and k141_320_14. MetaNetX MNXR104711.
- Phosphoenolpyruvate [cytosol] + Trehalose [periplasm] -> Pyruvate [cytosol] + Alpha,alpha'-Trehalose 6-phosphate [cytosol]. Trehalose transport via PEP:Pyr PTS (periplasm) (EC 2.7.1.69), encoded by k141_186_22 or (k141_252_11 and k141_320_13 and k141_320_15) or (k141_320_13 and k141_320_14 and k141_320_15) or (k141_252_11 and k141_320_13 and k141_320_14 and k141_320_15). MetaNetX MNXR104931.
- ATP [cytosol] + H2O [cytosol] + Phosphatidylglycerol (didodecanoyl, n-C12:0) [cytosol] -> ADP [cytosol] + H+ [cytosol] + Phosphatidylglycerol (didodecanoyl, n-C12:0) [periplasm] + Phosphate [cytosol]. Phosphatidylglycerol transport via ABC system (n-C12:0, periplasm), encoded by k141_26_6. MetaNetX MNXR102516.
- ATP [cytosol] + H2O [cytosol] + Phosphatidylglycerol (ditetradecanoyl, n-C14:0) [cytosol] -> ADP [cytosol] + H+ [cytosol] + Phosphatidylglycerol (ditetradecanoyl, n-C14:0) [periplasm] + Phosphate [cytosol]. Phosphatidylglycerol transport via ABC system (n-C14:0, periplasm), encoded by k141_26_6. MetaNetX MNXR102517.
- ATP [cytosol] + H2O [cytosol] + Phosphatidylglycerol (ditetradec-7-enoyl, n-C14:1) [cytosol] -> ADP [cytosol] + H+ [cytosol] + Phosphatidylglycerol (ditetradec-7-enoyl, n-C14:1) [periplasm] + Phosphate [cytosol]. Phosphatidylglycerol transport via ABC system (n-C14:1, periplasm), encoded by k141_26_6. MetaNetX MNXR102518.
- ATP [cytosol] + H2O [cytosol] + Phosphatidylglycerol (dihexadecanoyl, n-C16:0) [cytosol] -> ADP [cytosol] + H+ [cytosol] + Phosphatidylglycerol (dihexadecanoyl, n-C16:0) [periplasm] + Phosphate [cytosol]. Phosphatidylglycerol transport via ABC system (n-C16:0, periplasm), encoded by k141_26_6. MetaNetX MNXR102519.
- ATP [cytosol] + H2O [cytosol] + Phosphatidylglycerol (dihexadec-9-enoyl, n-C16:1) [cytosol] -> ADP [cytosol] + H+ [cytosol] + Phosphatidylglycerol (dihexadec-9-enoyl, n-C16:1) [periplasm] + Phosphate [cytosol]. Phosphatidylglycerol transport via ABC system (n-C16:1, periplasm), encoded by k141_26_6. MetaNetX MNXR102520.
- ATP [cytosol] + H2O [cytosol] + Phosphatidylglycerol (dioctadecanoyl, n-C18:0) [cytosol] -> ADP [cytosol] + H+ [cytosol] + Phosphatidylglycerol (dioctadecanoyl, n-C18:0) [periplasm] + Phosphate [cytosol]. Phosphatidylglycerol transport via ABC system (n-C18:0, periplasm), encoded by k141_26_6. MetaNetX MNXR102521.
- ATP [cytosol] + H2O [cytosol] + Phosphatidylglycerol (dioctadec-11-enoyl, n-C18:1) [cytosol] -> ADP [cytosol] + H+ [cytosol] + Phosphatidylglycerol (dioctadec-11-enoyl, n-C18:1) [periplasm] + Phosphate [cytosol]. Phosphatidylglycerol transport via ABC system (n-C18:1, periplasm), encoded by k141_26_6. MetaNetX MNXR102524.
- ATP [cytosol] + H2O [cytosol] + Phosphatidylglycerophosphate (didodecanoyl, n-C12:0) [cytosol] -> ADP [cytosol] + H+ [cytosol] + Phosphatidylglycerophosphate (didodecanoyl, n-C12:0) [periplasm] + Phosphate [cytosol]. Phosphatidylglycerophosphate transport via ABC system (n-C12:0, periplasm), encoded by k141_26_6. MetaNetX MNXR102550.
- ATP [cytosol] + H2O [cytosol] + Phosphatidylglycerophosphate (ditetradecanoyl, n-C14:0) [cytosol] -> ADP [cytosol] + H+ [cytosol] + Phosphatidylglycerophosphate (ditetradecanoyl, n-C14:0) [periplasm] + Phosphate [cytosol]. Phosphatidylglycerophosphate transport via ABC system (n-C14:0, periplasm), encoded by k141_26_6. MetaNetX MNXR102551.
- ATP [cytosol] + H2O [cytosol] + Phosphatidylglycerophosphate (ditetradec-7-enoyl, n-C14:1) [cytosol] -> ADP [cytosol] + H+ [cytosol] + Phosphatidylglycerophosphate (ditetradec-7-enoyl, n-C14:1) [periplasm] + Phosphate [cytosol]. Phosphatidylglycerophosphate transport via ABC system (n-C14:1, periplasm), encoded by k141_26_6. MetaNetX MNXR102552.